657310.3 (emmamglass/Bacterial_Pathogens_GENRE_Database): D-Alanine metabolism
Organism: Enterococcus faecalis
3 reactions and 6 genes.
The model file names no subsystems; reactions are grouped by the subsystem or pathway that their identifiers have in BiGG, VMH, KEGG or MetaCyc, so a group may be only a fragment of its pathway.
Gene identifiers with a prefix, such as ene:ENT_22440, appear to be sequence matches in KEGG and can belong to other species.

1. ALAR, EC 5.1.1.1
   L-Alanine <-> D-Alanine  (cytosol)
   Genes: ene:ENT_22440 or rrs:RoseRS_2559

2. ALAALAr, EC 6.3.2.4
   ATP + 2 D-Alanine -> ADP + Phosphate + H+ + Ala-Ala  (cytosol)
   Genes: emt:CPZ25_010890 or efl:EF62_1216

3. D-Alanine:poly(ribitol phosphate) ligase (AMP-forming), EC 6.1.1.13
   (Ribitol phosphate)n + ATP + D-Alanine <-> O-D-Alanyl-poly(ribitol phosphate) + PPi + AMP + H+  (cytosol)
   Genes: efi:OG1RF_12112 or efa:EF2747

Genes: ene:ENT_22440, rrs:RoseRS_2559, emt:CPZ25_010890, efl:EF62_1216, efi:OG1RF_12112, efa:EF2747